One subsystem of E_limosum (behzadk/ParaGEM), a genome-scale metabolic model of an organism or community that the file does not name: 4 reactions and 6 genes.
The model file names no subsystems; reactions are grouped by the subsystem or pathway that their identifiers have in BiGG, VMH, KEGG or MetaCyc, so a group may be only a fragment of its pathway.

1. ATP synthase (four protons for one ATP) (periplasm), EC 3.6.3.14
   ADP [cytosol] + Phosphate [cytosol] + 4 H+ [periplasm] => ATP [cytosol] + 3 H+ [cytosol] + H2O [cytosol]

2. Calcium transport via ABC system, EC 3.6.3.8
   ATP [cytosol] + H2O [cytosol] + Calcium [extracellular space] => ADP [cytosol] + Calcium [cytosol] + H+ [cytosol] + Phosphate [cytosol]
   Genes: DSM20543_01598

3. NADPH Quinone Reductase (Ubiquinone-8)
   H+ + NADPH + Ubiquinone-8 => NADP+ + Ubiquinol-8  (cytosol)
   Genes: DSM20543_02468

4. Thioredoxin reductase (NADPH), EC 1.8.1.9
   H+ + NADPH + Oxidized thioredoxin => NADP+ + Reduced thioredoxin  (cytosol)
   Genes: DSM20543_01420 or DSM20543_01421 or DSM20543_03436 or (DSM20543_00902 and DSM20543_01420) or (DSM20543_00902 and DSM20543_01421)

Genes: DSM20543_01598, DSM20543_02468, DSM20543_01420, DSM20543_01421, DSM20543_03436, DSM20543_00902

Subsystem: Oxidative Phosphorylation